GCA_900447045.1 (dienerlab/2026_strain_course): pyruvate fermentation to (S)-acetoin
Organism: an organism or community that the file does not name
7 reactions and 1 gene.

1. pyruvate:pyruvate acetaldehydetransferase (decarboxylating) (rxn00003_c0), EC 2.2.1.6
   H+ + 2 Pyruvate -> CO2 + ALCTT  (cytosol)
   Genes: UAWH01000014_1_114

2. 2-Acetolactate pyruvate-lyase (carboxylating) (rxn02185_c0), EC 2.2.1.6
   ALCTT + TPP <-> Pyruvate + 2-Hydroxyethyl-ThPP  (cytosol)
   Genes: UAWH01000014_1_114

3. pyruvate:thiamin diphosphate acetaldehydetransferase (decarboxylating) (rxn00011_c0), EC 2.2.1.6
   H+ + Pyruvate + TPP -> CO2 + 2-Hydroxyethyl-ThPP  (cytosol)
   Genes: UAWH01000014_1_114

4. (S)-2-Aceto-2-hydroxybutanoate pyruvate-lyase (carboxylating) (rxn03194_c0), EC 2.2.1.6
   2-Hydroxyethyl-ThPP + 2-Oxobutyrate <-> TPP + 2-Aceto-2-hydroxybutanoate  (cytosol)
   Genes: UAWH01000014_1_114

5. (S)-2-Acetolactate pyruvate-lyase (carboxylating) (rxn15491_c0), EC 2.2.1.6
   TPP + (2S)-2-hydroxy-2-methyl-3-oxobutanoate <-> Pyruvate + 2-Hydroxyethyl-ThPP  (cytosol)
   Genes: UAWH01000014_1_114

6. pyruvate:2-oxobutanoate acetaldehydetransferase (decarboxylating) (rxn08043_c0), EC 2.2.1.6
   H+ + Pyruvate + 2-Oxobutyrate -> CO2 + 2-Aceto-2-hydroxybutanoate  (cytosol)
   Genes: UAWH01000014_1_114

7. pyruvate:pyruvate acetaldehydetransferase (decarboxylating) (rxn15021_c0), EC 2.2.1.6
   H+ + 2 Pyruvate -> CO2 + (2S)-2-hydroxy-2-methyl-3-oxobutanoate  (cytosol)
   Genes: UAWH01000014_1_114